Fructose and mannose metabolism in an organism or community that the file does not name
Subsystem of iCTH665 (maranasgroup/iCTH669), a genome-scale metabolic model of an organism or community that the file does not name. It holds 7 reactions and 7 genes.
The model file names no subsystems; reactions are grouped by the subsystem or pathway that their identifiers have in BiGG, VMH, KEGG or MetaCyc, so a group may be only a fragment of its pathway.

1. D sorbitol dehydrogenase  D fructose producing, EC 1.1.1.14, 1.1.1.15
   NAD_c + Sorbitol_c ⇌ D Fructose c + H plus c + NADH_c  (cytosol)
   Genes: GenBank_Alcohol_dehydrogenase_GroES_domain_protein_Clo1313_1833 or GenBank_Alcohol_dehydrogenase_GroES_domain_protein_Clo1313_0076

2. ketoexokinase (D-fructose:ATP), EC 2.7.1.3
   ATP_c + D Fructose c → ADP_c + D-Fructose 1-phosphate + H plus c  (cytosol)

3. D-Fructose 1-phosphate D-glyceraldehyde-3-phosphate-lyase, EC 4.1.2.13
   D-Fructose 1-phosphate → Glycerone phosphate c + D Glyceraldehyde c  (cytosol)
   Genes: GenBank_fructose__1,6__bisphosphate_aldolase,_class_II_Clo1313_1875

4. Mannose 1 phosphate guanylyltransferase, EC 2.7.7.13
   GTP_c + H plus c + D Mannose1 phosphate c → GDP mannose c + PPi_c  (cytosol)
   Genes: GenBank_Nucleotidyl_transferase_Clo1313_2633 or GenBank_Nucleotidyl_transferase_Clo1313_0666 or GenBank_Nucleotidyl_transferase_Clo1313_1134

5. Fucose-1-phosphate guanylyltransferase, EC 2.7.7.30
   L Fuculose1 phosphate c + GTP_c + H plus c → GDP L fucose c + PPi_c  (cytosol)

6. GDP-L-fucose synthase, EC 1.1.1.271
   GDP L fucose c + NADP_c ⇌ GDP 4 dehydro D rhamnose c + H plus c + NADPH_c  (cytosol)

7. D-mannose-6-phosphate aldose-ketose-isomerase, EC 5.3.1.8
   D mannose 6 phosphate c ⇌ D fructose 6 phosphate c  (cytosol)
   Genes: GenBank_mannose__6__phosphate_isomerase,_class_I_Clo1313_0669

Genes: GenBank_fructose__1,6__bisphosphate_aldolase,_class_II_Clo1313_1875, GenBank_Alcohol_dehydrogenase_GroES_domain_protein_Clo1313_1833, GenBank_Alcohol_dehydrogenase_GroES_domain_protein_Clo1313_0076, GenBank_Nucleotidyl_transferase_Clo1313_2633, GenBank_Nucleotidyl_transferase_Clo1313_0666, GenBank_Nucleotidyl_transferase_Clo1313_1134, GenBank_mannose__6__phosphate_isomerase,_class_I_Clo1313_0669